Oxidative phosphorylation - Acetobacter pasteurianus IFO 3283-22
KEGG pathway apq00190
Organism: Acetobacter pasteurianus IFO 3283-22 (Prokaryotes > Bacteria > Alphaproteobacteria > Acetobacter)
Derived from the reference map by orthology, which does not show that the pathway is active here.
Class: Metabolism > Energy metabolism

## Reactions
Succinate + Quinone => Fumarate + Hydroquinone. Quinone + Succinate <=> Hydroquinone + Fumarate (R02164, EC 1.3.5.1). Catalysed by succinate dehydrogenase flavoprotein subunit: APA22_00330; succinate dehydrogenase iron-sulfur subunit: APA22_00340; succinate dehydrogenase cytochrome b subunit: APA22_00310; succinate dehydrogenase membrane anchor subunit: APA22_00320.
Ubiquinone + NADH + H+ => Ubiquinol + NAD+. Ubiquinone + NADH + H+ + 4 H+ <=> Ubiquinol + NAD+ + 4 H+ (R11945, EC 7.1.1.2). Catalysed by NADH-quinone oxidoreductase subunit A: APA22_16430; NADH-quinone oxidoreductase subunit B: APA22_16420; NADH-quinone oxidoreductase subunit C: APA22_16410; NADH-quinone oxidoreductase subunit D: APA22_16400; NADH-quinone oxidoreductase subunit E: APA22_16390; NADH-quinone oxidoreductase subunit F: APA22_16380; NADH-quinone oxidoreductase subunit G: APA22_16370; NADH-quinone oxidoreductase subunit H: APA22_16360; NADH-quinone oxidoreductase subunit I: APA22_16350; NADH-quinone oxidoreductase subunit J: APA22_16340; NADH-quinone oxidoreductase subunit K: APA22_16330; NADH-quinone oxidoreductase subunit L: APA22_16320; NADH-quinone oxidoreductase subunit M: APA22_07420; NADH-quinone oxidoreductase subunit N: APA22_16310.

## Other genes on the map
APA22_05990: NADH dehydrogenase [K03885; EC 1.6.5.9]
APA22_20530: NADH dehydrogenase [K03885; EC 1.6.5.9]
APA22_18610: ubiquinol-cytochrome c reductase iron-sulfur subunit [K00411; EC 7.1.1.8]
APA22_08080: ubiquinol-cytochrome c reductase cytochrome c1 [K00413]
APA22_18600: ubiquinol-cytochrome c reductase cytochrome c1 [K00413]
APA22_08070: ubiquinol-cytochrome c reductase cytochrome b [K00410]
APA22_18590: ubiquinol-cytochrome c reductase cytochrome b [K00410]
APA22_16820: protoheme IX farnesyltransferase [K02257; EC 2.5.1.141]
APA22_00930: cytochrome o ubiquinol oxidase subunit IV [K02300]
APA22_16830: cytochrome c oxidase subunit 1 [K02274; EC 7.1.1.9]
APA22_00780: cytochrome c oxidase assembly protein [K02259; EC 1.17.99.9]
APA22_00920: cytochrome o ubiquinol oxidase subunit III [K02299]
APA22_00910: cytochrome o ubiquinol oxidase subunit I [K02298; EC 7.1.1.3]
APA22_00900: cytochrome o ubiquinol oxidase subunit II [K02297; EC 7.1.1.3]
APA22_15390: cytochrome bd ubiquinol oxidase subunit I [K00425; EC 7.1.1.7]
APA22_21500: cytochrome bd ubiquinol oxidase subunit I [K00425; EC 7.1.1.7]
APA22_15380: cytochrome bd ubiquinol oxidase subunit II [K00426; EC 7.1.1.7]
APA22_21490: cytochrome bd ubiquinol oxidase subunit II [K00426; EC 7.1.1.7]
APA22_11890: cytochrome c [K08738]
APA22_01180: ATP synthase F1 alpha subunit [K02111; EC 7.1.2.2, 7.2.2.1]
APA22_01200: ATP synthase F1 beta subunit [K02112; EC 7.1.2.2, 7.2.2.1]
APA22_01190: ATP synthase F1 gamma subunit [K02115]
APA22_01170: ATP synthase F1 delta subunit [K02113]
APA22_01210: ATP synthase F1 epsilon subunit [K02114]
APA22_24620: ATP synthase F0 A chain [K02108]
APA22_24590: ATP synthase F0 B' chain [K02109]
APA22_24600: ATP synthase F0 B' chain [K02109]
APA22_24610: ATP synthase F0 C chain [K02128]
APA22_02100: inorganic pyrophosphatase [K01507; EC 3.6.1.1]
APA22_08800: polyphosphate kinase [K00937; EC 2.7.4.1]
APA22_05910: hypothetical protein [K22468; EC 2.7.4.34]

## Modules complete in this genome
NADH:quinone oxidoreductase, prokaryotes (M00144)
Succinate dehydrogenase, prokaryotes (M00149)
Cytochrome bc1 complex respiratory unit (M00151)
Cytochrome o ubiquinol oxidase (M00417)
